AGORA2 Streptococcus pneumoniae GA47760: Purine catabolism
Organism: Streptococcus pneumoniae GA47760
7 reactions and 6 genes.

1. 5aizc decarboxylase, EC 4.1.1.21
   5-amino-1-(5-phospho-D-ribosyl)imidazole-4-carboxylate + H+ => 5-amino-1-(5-phospho-D-ribosyl)imidazole + CO2  (cytosol)
   Genes: (CN41_RS03220 and CN41_RS03225) or CN41_RS03225 or CN41_RS03220
   MetaNetX MNXR81638

2. Purine-Nucleoside Phosphorylase (Deoxyadenosine), EC 2.4.2.1
   2-deoxyadenosine + phosphate <=> 2-Deoxy-D-ribose 1-phosphate + Adenine  (cytosol)
   Genes: CN41_RS06495 or CN41_RS06475
   Rhea 27745; KEGG R02557; MetaNetX MNXR103344

3. Purine-Nucleoside Phosphorylase (Deoxyguanosine), EC 2.4.2.1, 2.4.2.4
   Deoxyguanosine + phosphate <=> 2-Deoxy-D-ribose 1-phosphate + Guanine  (cytosol)
   Genes: CN41_RS06475 or CN41_RS06495
   Rhea 27741; KEGG R01969; MetaNetX MNXR103346

4. Purine-Nucleoside Phosphorylase (Deoxyinosine), EC 2.4.2.1, 2.4.2.4
   Deoxyinosine + phosphate <=> 2-Deoxy-D-ribose 1-phosphate + Hypoxanthine  (cytosol)
   Genes: CN41_RS06475 or CN41_RS06495
   Rhea 27753; KEGG R02748; MetaNetX MNXR103348

5. Purine-Nucleoside Phosphorylase (Inosine), EC 2.4.2.1, 2.4.2.15
   Inosine + phosphate <=> Hypoxanthine + alpha-D-Ribose 1-phosphate  (cytosol)
   Genes: CN41_RS06495 or CN41_RS06475
   Rhea 27649; KEGG R01863; MetaNetX MNXR103347

6. Purine-Nucleoside Phosphorylase (Guanosine), EC 2.4.2.1, 2.4.2.15
   Guanosine + phosphate <=> Guanine + alpha-D-Ribose 1-phosphate  (cytosol)
   Genes: CN41_RS06495 or CN41_RS06475
   Rhea 13236; KEGG R02147; MetaNetX MNXR103345

7. xanthine phosphoribosyltransferase, EC 2.4.2.22, 2.4.2.8
   5-Phospho-alpha-D-ribose 1-diphosphate + Xanthine => Diphosphate + Xanthosine 5-phosphate  (cytosol)
   Genes: CN41_RS13300 or CN41_RS11110
   KEGG R02142; MetaNetX MNXR105243

Genes: CN41_RS03220, CN41_RS03225, CN41_RS06495, CN41_RS06475, CN41_RS13300, CN41_RS11110